P1_D11 (Mvgnu/glyclact): Amino Acid Metabolism
Organism: an organism or community that the file does not name
24 reactions and 2 genes.
The model file names no subsystems; reactions are grouped by the subsystem or pathway that their identifiers have in BiGG, VMH, KEGG or MetaCyc, so a group may be only a fragment of its pathway.

1. Acetolactate synthase, EC 2.2.1.6
   (S)-2-Acetolactate + Thiamine diphosphate <=> Hydroxy ethyl Thiamin diphosphate + Pyruvate  (cytosol)
   Genes: IFHBDIEI_02953

2. Aminopeptidase
   Gly asn L + H2O <=> L-Asparagine + Glycine  (cytosol)
   Genes: IFHBDIEI_03560

3. Aminopeptidase
   Gly asp L + H2O <=> L-Aspartate + Glycine  (cytosol)
   Genes: IFHBDIEI_03560

4. Aminopeptidase
   Ala L asp L + H2O <=> L-Alanine + L-Aspartate  (cytosol)
   Genes: IFHBDIEI_03560

5. Aminopeptidase
   Ala-Gln + H2O <=> L-Alanine + L-Glutamine  (cytosol)
   Genes: IFHBDIEI_03560

6. Aminopeptidase
   H2O + H+ + Met L ala L C8H16N2O3S <=> L-Alanine + L-Methionine  (cytosol)
   Genes: IFHBDIEI_03560

7. Aminopeptidase
   Ala-L-Thr-L + H2O <=> L-Alanine + L-Threonine  (cytosol)
   Genes: IFHBDIEI_03560

8. Aminopeptidase
   L-alanylglycine + H2O <=> L-Alanine + Glycine  (cytosol)
   Genes: IFHBDIEI_03560

9. Aminopeptidase
   Ala L glu L + H2O <=> L-Alanine + L-Glutamate  (cytosol)
   Genes: IFHBDIEI_03560

10. Aminopeptidase
   Ala-Leu + H2O <=> L-Alanine + L-Leucine  (cytosol)
   Genes: IFHBDIEI_03560

11. Aminopeptidase
   Ala-His + H2O <=> L-Alanine + L-Histidine  (cytosol)
   Genes: IFHBDIEI_03560

12. Gly-Leu aminopeptidase
   Gly-Leu + H2O <=> Glycine + L-Leucine + H+  (cytosol)
   Genes: IFHBDIEI_03560

13. Aminopeptidase
   Gly-Gln + H2O <=> L-Glutamine + Glycine  (cytosol)
   Genes: IFHBDIEI_03560

14. Aminopeptidase
   Gly glu L + H2O <=> L-Glutamate + Glycine  (cytosol)
   Genes: IFHBDIEI_03560

15. Aminopeptidase
   Gly-Met + H2O <=> Glycine + L-Methionine  (cytosol)
   Genes: IFHBDIEI_03560

16. Gly-Cys aminopeptidase
   Gly-Cys + H2O <=> L-Cysteine + Glycine + H+  (cytosol)
   Genes: IFHBDIEI_03560

17. Gly-Phe aminopeptidase
   Gly-Phe + H2O <=> Glycine + L-Phenylalanine + H+  (cytosol)
   Genes: IFHBDIEI_03560

18. Gly-Try aminopeptidase
   Gly-Tyr + H2O <=> Glycine + L-Tyrosine + H+  (cytosol)
   Genes: IFHBDIEI_03560

19. Phospho-threonine phosphatase
   H2O + L-Threonine O-3-phosphate <=> Phosphate + L-Threonine  (cytosol)

20. Aminopeptidase
   Gly pro L C7H12N2O3 + H2O => Glycine + H+ + L-Proline  (cytosol)
   Genes: IFHBDIEI_03560

21. Aminopeptidase
   H2O + Proline-histidine-glutamine tripeptide => L-Glutamate + L-Histidine + L-Proline  (cytosol)
   Genes: IFHBDIEI_03560

22. Aminopeptidase
   H2O + Serine-glutamine-glycine tripeptide => L-Glutamate + Glycine + L-Serine  (cytosol)
   Genes: IFHBDIEI_03560

23. 3-phosphoshikimate 1-carboxyvinyltransferase
   Phosphoenolpyruvate + Shikimate 5-phosphate <=> 5-O-(1-Carboxyvinyl)-3-phosphoshikimate + Phosphate  (cytosol)

24. Phenylpyruvate oxidation chemical
   O2 + Phenylpyruvate => Benzaldehyde + H+ + Oxalate  (cytosol)

Genes: IFHBDIEI_02953, IFHBDIEI_03560